Cardiolipin Biosynthesis CL(12:0/18:0/20:0/20:1(11Z)) (PW007940)

Organism: Saccharomyces cerevisiae S288C
Source: YMDB

Reactions of these enzymes among the pathway's metabolites:
1. PA(12:0/18:0) + Hydrogen Ion + Cytidine triphosphate => Pyrophosphate + CDP-DG(12:0/18:0); enzyme: Phosphatidate cytidylyltransferase (CDS1), Phosphatidate cytidylyltransferase, mitochondrial (TAM41)
2. CDP-DG(12:0/18:0) + Glycerol 3-phosphate => PGP(12:0/18:0) + Hydrogen Ion + Cytidine monophosphate; enzyme: CDP-diacylglycerol--glycerol-3-phosphate 3-phosphatidyltransferase (PGS1)
3. PGP(12:0/18:0) + Water => Phosphate + PG(12:0/18:0); enzyme: Phosphatidylglycerophosphatase GEP4, mitochondrial (GEP4)
4. PG(12:0/18:0) + CDP-DG(20:0/20:1(11Z)) => Cytidine monophosphate + Hydrogen Ion + CL(12:0/18:0/20:0/20:1(11Z)); enzyme: Cardiolipin synthase (CRD1)
5. CL(12:0/18:0/20:0/20:1(11Z)) => 1-MLCL(0:0/12:0/18:0/20:0); enzyme: Cld1p (N1P9W4)
6. 2-MLCL(12:0/18:0/20:0/0:0) => CL(12:0/18:0/20:0/20:1(11Z)); enzyme: Taz1p (N1NWI7)

Proteins:
Probable 1-acyl-sn-glycerol-3-phosphate acyltransferase (SLC1, YDL052C, P33333); Glycerol-3-phosphate O-acyltransferase 1 (GPT1, YBL011W, P32784); Glycerol-3-phosphate O-acyltransferase 2 (GPT2, YKR067W, P36148); Lysophospholipid acyltransferase (ALE1, YOR175C, Q08548); CDP-diacylglycerol--glycerol-3-phosphate 3-phosphatidyltransferase (PGS1, YCL004W, P25578); Phosphatidate cytidylyltransferase (CDS1, YBR029C, P38221); Cardiolipin synthase (CRD1, YDL142C, Q07560); Lipase 5 (TGL5, YOR081C, Q12043); Lipase 4 (TGL4, YKR089C, P36165); Phosphatidylglycerophosphatase GEP4, mitochondrial (GEP4, YHR100C, P38812); Taz1p (N1NWI7); Cld1p (N1P9W4); Mitochondrial distribution and morphology protein 35 (MDM35, YKL053C-A, O60200); Mitochondrial distribution and morphology protein 10 (MDM10, YAL010C, P18409); Maintenance of mitochondrial morphology protein 1 (MMM1, YLL006W, P41800); Mitochondrial distribution and morphology protein 34 (MDM34, YGL219C, P53083); Phosphatidate cytidylyltransferase, mitochondrial (TAM41, YGR046W, P53230); Protein UPS1, mitochondrial (UPS1, YLR193C, Q05776); Lysophosphatidic acid:oleoyl-CoA acyltransferase 1 (LOA1, YPR139C, Q06508); Mitochondrial distribution and morphology protein 12 (MDM12, YOL009C, Q92328)

Metabolites:
Coenzyme A; Glycerol 3-phosphate; Pyrophosphate; LPA(16:0/0:0); Cytidine triphosphate; Palmityl-CoA; Dihydroxyacetone phosphate; Cytidine monophosphate; NADPH; NADP; hexadec-2-enoyl-CoA; palmitoyl-CoA; hydron; water; phosphate; PA(16:0/16:1(9Z)); CL(12:0/18:0/20:0/20:1(11Z)); 1-MLCL(0:0/12:0/18:0/20:0); 2-MLCL(12:0/18:0/20:0/0:0); CDP-DG(12:0/18:0); CDP-DG(20:0/20:1(11Z)); PA(12:0/18:0); PGP(12:0/18:0); PG(12:0/18:0); Glycerone phosphate